Propanoate metabolism in Gardnerella vaginalis
Subsystem of 2702.493 (emmamglass/bacterialvaginosis_interactions), a genome-scale metabolic model of Gardnerella vaginalis. It holds 5 reactions and 6 genes.
The model file names no subsystems; reactions are grouped by the subsystem or pathway that their identifiers have in BiGG, VMH, KEGG or MetaCyc, so a group may be only a fragment of its pathway.
The model names genes by KEGG entries, such as gvg:HMPREF0421_20527. These are probably homologs, not this organism's own genes.

- 2-Hydroxybutyrate + NAD <-> 2-Oxobutyrate + NADH + H+ in the cytosol. 2-Hydroxybutyrate:NAD+ oxidoreductase (EC 1.1.1.27), encoded by gvg:HMPREF0421_20527 or gva:HMPREF0424_0663.
- CoA + 2-Oxobutyrate <-> Propionyl-CoA + Formate in the cytosol. 2-Oxobutanoate formate lyase (EC 2.3.1.-, 2.3.1.54), encoded by gvg:HMPREF0421_20633.
- Phosphate + Propionyl-CoA <-> CoA + Propionyl phosphate in the cytosol. PTAALT-RXN (EC 2.3.1.-, 2.3.1.222, 2.3.1.8), encoded by gvh:HMPREF9231_0975.
- Propionate + ATP <-> Propionyl phosphate + ADP in the cytosol. ATP:propanoate phosphotransferase (EC 2.7.2.1, 2.7.2.15), encoded by gvh:HMPREF9231_0976.
- 1,2-Propanediol + NAD <-> NADH + H+ + L-Lactaldehyde in the cytosol. Propane-1,2-diol:NAD+ oxidoreductase (EC 1.1.1.77), encoded by gvh:HMPREF9231_0868.

Genes: gvg:HMPREF0421_20527, gva:HMPREF0424_0663, gvh:HMPREF9231_0976, gvg:HMPREF0421_20633, gvh:HMPREF9231_0868, gvh:HMPREF9231_0975